One subsystem of AGORA2 Escherichia coli B088, a genome-scale metabolic model of Escherichia coli B088, version 2.01: 13 reactions and 14 genes.

1. adenylsuccinate lyase, EC 4.3.2.2
   N6-(1,2-Dicarboxyethyl)-AMP ⇌ AMP + Fumarate  (cytosol)
   Genes: (WP_000423729.1 or ECCG_RS16935) or (WP_000423729.1 or ECCG_RS16935)

2. adenylosuccinate lyase, EC 4.3.2.2
   (S)-2-[5-Amino-1-(5-phospho-D-ribosyl)imidazole-4-carboxamido]succinate ⇌ 5-Amino-1-(5-Phospho-D-ribosyl)imidazole-4-carboxamide + Fumarate  (cytosol)
   Genes: (WP_000423729.1 or ECCG_RS16935) or (ECCG_RS16935 or WP_000423729.1)

3. Phosphoribosylaminoimidazolecarboxamide Formyltransferase, EC 2.1.2.3
   10-Formyltetrahydrofolate + 5-Amino-1-(5-Phospho-D-ribosyl)imidazole-4-carboxamide ⇌ 5-Formamido-1-(5-phospho-D-ribosyl)imidazole-4-carboxamide + 5,6,7,8-Tetrahydrofolate  (cytosol)
   Genes: 550672.3.4083_12.peg

4. IMP Cyclohydrolase, EC 2.1.2.3, 3.5.4.10
   H2O + IMP ⇌ 5-Formamido-1-(5-phospho-D-ribosyl)imidazole-4-carboxamide  (cytosol)
   Genes: 550672.3.4083_12.peg

5. Glutamine Phosphoribosyldiphosphate Amidotransferase, EC 2.4.2.14
   L-glutamine + H2O + 5-Phospho-alpha-D-ribose 1-diphosphate → L-glutamate + Diphosphate + 5-Phospho-beta-D-ribosylamine  (cytosol)
   Genes: 550672.3.2027.peg

6. phosphoribosylglycinamide synthetase, EC 6.3.4.13
   ATP + Glycine + 5-Phospho-beta-D-ribosylamine → ADP + N1-(5-Phospho-D-ribosyl)glycinamide + H+ + phosphate  (cytosol)
   Genes: 550672.3.4082.peg

7. phosphoribosylglycinamide formyltransferase, irreversible, EC 2.1.2.2
   10-Formyltetrahydrofolate + N1-(5-Phospho-D-ribosyl)glycinamide → N2-Formyl-N1-(5-phospho-D-ribosyl)glycinamide + H+ + 5,6,7,8-Tetrahydrofolate  (cytosol)
   Genes: 550672.3.1579_4.peg or 550672.3.2227_3.peg

8. Phosphoribosylformylglycinamidine Synthase, EC 6.3.5.3
   ATP + N2-Formyl-N1-(5-phospho-D-ribosyl)glycinamide + L-glutamine + H2O → ADP + 2-(Formamido)-N1-(5-phospho-D-ribosyl)acetamidine + L-glutamate + H+ + phosphate  (cytosol)
   Genes: 550672.3.2290_5_6.peg or 550672.3.2290_5_6.peg

9. phosphoribosylaminoimidazole synthase, EC 6.3.3.1
   ATP + 2-(Formamido)-N1-(5-phospho-D-ribosyl)acetamidine → ADP + 5-amino-1-(5-phospho-D-ribosyl)imidazole + 2 H+ + phosphate  (cytosol)
   Genes: 550672.3.2226_8.peg

10. Phosphoribosylaminoimidazole carboxylase, EC 4.1.1.21
   5-amino-1-(5-phospho-D-ribosyl)imidazole + ATP + Bicarbonate → 5-amino-1-(5-phospho-D-ribosyl)imidazole-4-carboxylate + ADP + H+ + phosphate  (cytosol)
   Genes: 550672.3.55_9.peg

11. phosphoribosylaminoimidazolesuccinocarboxamide synthase, EC 6.3.2.6
   5-amino-1-(5-phospho-D-ribosyl)imidazole-4-carboxylate + L-aspartate + ATP → (S)-2-[5-Amino-1-(5-phospho-D-ribosyl)imidazole-4-carboxamido]succinate + ADP + H+ + phosphate  (cytosol)
   Genes: 550672.3.2198_10.peg

12. GAR transformylase-T, EC 2.1.2.-
   ATP + Formate + N1-(5-Phospho-D-ribosyl)glycinamide → ADP + N2-Formyl-N1-(5-phospho-D-ribosyl)glycinamide + H+ + phosphate  (cytosol)
   Genes: ECCG_RS13090 or WP_000173511.1

13. Insosine Kinase, EC 2.7.1.73
   ATP + Inosine → ADP + H+ + IMP  (cytosol)
   Genes: ECCG_RS21135

Subsystem: Purine synthesis